Cardiolipin Biosynthesis CL(18:1(9Z)/20:5(5Z,8Z,11Z,14Z,17Z)/22:5(4Z,7Z,10Z,13Z,16Z)/20:2(11Z,14Z)) (SMP0654798)

Organism: Rattus norvegicus
Category: Metabolite Pathway / Metabolic

Description:
Cardiolipin (CL) is an important component of the inner mitochondrial membrane where it constitutes about 20% of the total lipid composition. It is essential for the optimal function of numerous enzymes that are involved in mitochondrial energy metabolism (Wikipedia). Cardiolipin biosynthesis occurs mainly in the mitochondria, but there also exists an alternative synthesis route for CDP-diacylglycerol that takes place in the endoplasmic reticulum. This second route may supplement this pathway. All membrane-localized enzymes are coloured dark green in the image. First, dihydroxyacetone phosphate (or glycerone phosphate) from glycolysis is used by the cytosolic enzyme glycerol-3-phosphate dehydrogenase [NAD(+)] to synthesize sn-glycerol 3-phosphate. Second, the mitochondrial outer membrane enzyme glycerol-3-phosphate acyltransferase esterifies an acyl-group to the sn-1 position of sn-glycerol 3-phosphate to form 1-acyl-sn-glycerol 3-phosphate (lysophosphatidic acid or LPA). Third, the enzyme 1-acyl-sn-glycerol-3-phosphate acyltransferase converts LPA into phosphatidic acid (PA or 1,2-diacyl-sn-glycerol 3-phosphate) by esterifying an acyl-group to the sn-2 position of the glycerol backbone. PA is then transferred to the inner mitochondrial membrane to continue cardiolipin synthesis. Fourth, magnesium-dependent phosphatidate cytidylyltransferase catalyzes the conversion of PA into CDP-diacylglycerol. Fifth, CDP-diacylglycerol--glycerol-3-phosphate 3-phosphatidyltransferase synthesizes phosphatidylglycerophosphate (PGP). Sixth, phosphatidylglycerophosphatase and protein-tyrosine phosphatase dephosphorylates PGP to form phosphatidylglycerol (PG). Last, cardiolipin synthase catalyzes the synthesis of cardiolipin by transferring a phosphatidyl group from a second CDP-diacylglycerol to PG. It requires a divalent metal cation cofactor.

References:
PMID 15057822, PMID 22673903, PMID 15489334, PMID 15632090